Organism: Saccharomyces cerevisiae S288C
Source: YMDB

## Proteins
Probable 1-acyl-sn-glycerol-3-phosphate acyltransferase (SLC1, YDL052C, P33333); Glycerol-3-phosphate O-acyltransferase 1 (GPT1, YBL011W, P32784); Glycerol-3-phosphate O-acyltransferase 2 (GPT2, YKR067W, P36148); Lysophospholipid acyltransferase (ALE1, YOR175C, Q08548); CDP-diacylglycerol--glycerol-3-phosphate 3-phosphatidyltransferase (PGS1, YCL004W, P25578); Phosphatidate cytidylyltransferase (CDS1, YBR029C, P38221); Cardiolipin synthase (CRD1, YDL142C, Q07560); Lipase 5 (TGL5, YOR081C, Q12043); Lipase 4 (TGL4, YKR089C, P36165); Phosphatidylglycerophosphatase GEP4, mitochondrial (GEP4, YHR100C, P38812); Taz1p (N1NWI7); Cld1p (N1P9W4); Mitochondrial distribution and morphology protein 35 (MDM35, YKL053C-A, O60200); Mitochondrial distribution and morphology protein 10 (MDM10, YAL010C, P18409); Maintenance of mitochondrial morphology protein 1 (MMM1, YLL006W, P41800); Mitochondrial distribution and morphology protein 34 (MDM34, YGL219C, P53083); Phosphatidate cytidylyltransferase, mitochondrial (TAM41, YGR046W, P53230); Protein UPS1, mitochondrial (UPS1, YLR193C, Q05776); Lysophosphatidic acid:oleoyl-CoA acyltransferase 1 (LOA1, YPR139C, Q06508); Mitochondrial distribution and morphology protein 12 (MDM12, YOL009C, Q92328)

## Metabolites
Coenzyme A; Glycerol 3-phosphate; Pyrophosphate; LPA(16:0/0:0); Cytidine triphosphate; Palmityl-CoA; Dihydroxyacetone phosphate; Cytidine monophosphate; NADPH; NADP; hexadec-2-enoyl-CoA; palmitoyl-CoA; hydron; water; phosphate; PA(16:0/16:1(9Z)); CL(14:1(9Z)/14:1(9Z)/14:1(9Z)/18:1(11Z)); 1-MLCL(0:0/14:1(9Z)/14:1(9Z)/14:1(9Z)); 2-MLCL(14:1(9Z)/14:1(9Z)/14:1(9Z)/0:0); CDP-DG(14:1(9Z)/14:1(9Z)); CDP-DG(14:1(9Z)/18:1(11Z)); PA(14:1(9Z)/14:1(9Z)); PGP(16:0/16:0); PG(16:0/16:0); Glycerone phosphate

## Reactions of these enzymes among the pathway's metabolites
1. PA(14:1(9Z)/14:1(9Z)) + Hydrogen Ion + Cytidine triphosphate => Pyrophosphate + CDP-DG(14:1(9Z)/14:1(9Z)); enzyme: Phosphatidate cytidylyltransferase (CDS1), Phosphatidate cytidylyltransferase, mitochondrial (TAM41)
2. CDP-DG(14:1(9Z)/14:1(9Z)) + Glycerol 3-phosphate => PGP(16:0/16:0) + Hydrogen Ion + Cytidine monophosphate; enzyme: CDP-diacylglycerol--glycerol-3-phosphate 3-phosphatidyltransferase (PGS1)
3. PGP(16:0/16:0) + water => phosphate + PG(16:0/16:0); enzyme: Phosphatidylglycerophosphatase GEP4, mitochondrial (GEP4)
4. PG(16:0/16:0) + CDP-DG(14:1(9Z)/18:1(11Z)) => Cytidine monophosphate + Hydrogen Ion + CL(14:1(9Z)/14:1(9Z)/14:1(9Z)/18:1(11Z)); enzyme: Cardiolipin synthase (CRD1)
5. CL(14:1(9Z)/14:1(9Z)/14:1(9Z)/18:1(11Z)) => 1-MLCL(0:0/14:1(9Z)/14:1(9Z)/14:1(9Z)); enzyme: Cld1p (N1P9W4)
6. 2-MLCL(14:1(9Z)/14:1(9Z)/14:1(9Z)/0:0) => CL(14:1(9Z)/14:1(9Z)/14:1(9Z)/18:1(11Z)); enzyme: Taz1p (N1NWI7)

Pathway: Cardiolipin Biosynthesis CL(14:1(9Z)/14:1(9Z)/14:1(9Z)/18:1(11Z)) (PW010544)